Organism: Bacteroides plebeius
Category: Metabolic
Propagated by homology from PW000817

Summary:
The biosynthesis of threonine starts with oxalacetic acid interacting with an L-glutamic acid through an aspartate aminotransferase resulting in a oxoglutaric acid and an L-aspartic acid. The latter compound is then phosphorylated by an ATP driven Aspartate kinase resulting in an a release of an ADP and an L-aspartyl-4-phosphate. L-aspartyl-4-phosphate then interacts with a hydrogen ion through an NADPH driven aspartate semialdehyde dehydrogenase resulting in the release of a phosphate, an NADP and a L-aspartate-semialdehyde. The latter compound interacts with a hydrogen ion through a NADPH driven aspartate kinase / homoserine dehydrogenase resulting in the release of an NADP and a L-homoserine. L-homoserine is phosphorylated through an ATP driven homoserine kinase resulting in the release of an ADP, a hydrogen ion and a O-phosphohomoserine. O-phosphohomoserine then interacts with a water molecule and threonine synthase resulting in the release of a phosphate and an L-threonine.

Pathway: Threonine Biosynthesis (PW414308)